One subsystem of The Consensus Genome-Scale Metabolic Model of Yeast (kaistsystemsbiology/MEResource), a genome-scale metabolic model of Saccharomyces cerevisiae S288C: 33 reactions and 3 genes.
The model file names no subsystems; reactions are grouped by the subsystem or pathway that their identifiers have in BiGG, VMH, KEGG or MetaCyc, so a group may be only a fragment of its pathway.

reaction | equation | compartment | EC | gene rule | PMID
ADP/ATP transporter | ADP [peroxisome] + ATP [cytoplasm] + H+ [peroxisome] => ADP [cytoplasm] + ATP [peroxisome] + H+ [cytoplasm] | several | - | ANT1 | -
AMP/ATP transporter | AMP [peroxisome] + ATP [cytoplasm] + H+ [peroxisome] => AMP [cytoplasm] + ATP [peroxisome] + H+ [cytoplasm] | several | - | ANT1 | -
fatty acyl-CoA transport via ABC system (C16:0) | ATP [cytoplasm] + H2O [cytoplasm] + palmitoyl-CoA [cytoplasm] => ADP [cytoplasm] + H+ [cytoplasm] + palmitoyl-CoA [peroxisome] + phosphate [cytoplasm] | several | - | PXA2 and PXA1 | 17010456
fatty acyl-CoA transport via ABC system (C18:0) | ATP [cytoplasm] + H2O [cytoplasm] + stearoyl-CoA [cytoplasm] => ADP [cytoplasm] + H+ [cytoplasm] + phosphate [cytoplasm] + stearoyl-CoA [peroxisome] | several | - | PXA2 and PXA1 | 17010456
fatty acyl-CoA transport via ABC system (C22:0) | ATP [cytoplasm] + H2O [cytoplasm] + docosanoyl-CoA [cytoplasm] => ADP [cytoplasm] + H+ [cytoplasm] + phosphate [cytoplasm] + docosanoyl-CoA [peroxisome] | several | - | PXA2 and PXA1 | 17010456
fatty acyl-CoA transport via ABC system (C24:0) | ATP [cytoplasm] + H2O [cytoplasm] + tetracosanoyl-CoA [cytoplasm] => ADP [cytoplasm] + H+ [cytoplasm] + phosphate [cytoplasm] + tetracosanoyl-CoA [peroxisome] | several | - | PXA2 and PXA1 | 17010456
4-hydroxy-2-oxoglutarate transport | 4-hydroxy-2-oxoglutarate [cytoplasm] <=> 4-hydroxy-2-oxoglutarate [peroxisome] | several | - | - | -
acetylcarnitine transport | O-acetylcarnitine [peroxisome] => O-acetylcarnitine [cytoplasm] | several | - | - | -
AKG transporter, peroxisome | 2-oxoglutarate [cytoplasm] <=> 2-oxoglutarate [peroxisome] | several | - | - | -
aspartate-glutamate transporter | L-aspartate [cytoplasm] + L-glutamate [peroxisome] <=> L-aspartate [peroxisome] + L-glutamate [cytoplasm] | several | - | - | -
carnitine transport | (R)-carnitine [cytoplasm] => (R)-carnitine [peroxisome] | several | - | - | -
carnitine-acetylcarnitine carrier | (R)-carnitine [cytoplasm] + O-acetylcarnitine [peroxisome] => (R)-carnitine [peroxisome] + O-acetylcarnitine [cytoplasm] | several | - | - | -
CO2 transport | CO2 [cytoplasm] <=> CO2 [peroxisome] | several | - | - | -
coenzyme A transport | CoA [peroxisome] <=> CoA [cytoplasm] | several | - | - | -
diphosphate transport | diphosphate [cytoplasm] <=> diphosphate [peroxisome] | several | - | - | -
fatty acid transport | decanoate [cytoplasm] <=> decanoate [peroxisome] | several | - | - | -
fatty acid transport | laurate [cytoplasm] <=> laurate [peroxisome] | several | - | PXA2 and PXA1 | -
fatty acid transport | myristate [cytoplasm] <=> myristate [peroxisome] | several | - | PXA2 and PXA1 | -
fatty acid transport | palmitate [cytoplasm] <=> palmitate [peroxisome] | several | - | PXA2 and PXA1 | -
fatty acid transport | palmitoleate [cytoplasm] <=> palmitoleate [peroxisome] | several | - | - | -
fatty acid transport | octanoate [cytoplasm] <=> octanoate [peroxisome] | several | - | - | -
glyoxylate transport | glyoxylate [cytoplasm] <=> glyoxylate [peroxisome] | several | - | - | -
H+ diffusion | H+ [cytoplasm] <=> H+ [peroxisome] | several | - | - | -
L-erythro-4-hydroxyglutamate transport | erythro-4-hydroxy-L-glutamic acid [cytoplasm] <=> erythro-4-hydroxy-L-glutamic acid [peroxisome] | several | - | - | -
O2 transport | oxygen [cytoplasm] <=> oxygen [peroxisome] | several | - | - | -
oxidized thioredoxin transport | TRX1 disulphide [cytoplasm] <=> TRX1 disulphide [peroxisome] | several | - | - | -
reduced thioredoxin transport | TRX1 [cytoplasm] <=> TRX1 [peroxisome] | several | - | - | -
water diffusion | H2O [cytoplasm] <=> H2O [peroxisome] | several | - | - | -
hexanoate (n-C6:0) transport, cytoplasm-peroxisome | hexanoate [cytoplasm] <=> hexanoate [peroxisome] | several | - | - | -
propionyl-CoA transport | ATP [cytoplasm] + H2O [cytoplasm] + propionyl-CoA [cytoplasm] => ADP [mitochondrion] + H+ [mitochondrion] + phosphate [mitochondrion] + propionyl-CoA [mitochondrion] | several | - | - | -
citrate/isocitrate antiport | citrate [cytoplasm] + isocitrate [peroxisome] <=> citrate [peroxisome] + isocitrate [cytoplasm] | several | - | - | -
citrate/malate antiport | (S)-malate [cytoplasm] + citrate [peroxisome] <=> (S)-malate [peroxisome] + citrate [cytoplasm] | several | - | - | -
malate/oxaloacetate shuttle | (S)-malate [peroxisome] + oxaloacetate [cytoplasm] <=> (S)-malate [cytoplasm] + oxaloacetate [peroxisome] | several | - | - | -

Subsystem: Transport, Peroxisomal